Fructose and mannose metabolism in an organism or community that the file does not name
Subsystem of Clostridium_sp__L2-50_fna_assembly_RAST_fbamodel_SEED_model (hzauzqy/Exogenous-Nutrients), a genome-scale metabolic model of an organism or community that the file does not name. It holds 3 reactions and 3 genes.
The model file names no subsystems; reactions are grouped by the subsystem or pathway that their identifiers have in BiGG, VMH, KEGG or MetaCyc, so a group may be only a fragment of its pathway.

1. D-Fructose 1-phosphate D-glyceraldehyde-3-phosphate-lyase (rxn01870_c0), EC 4.1.2.13
   D-fructose-1-phosphate <-> Glycerone-phosphate + D-Glyceraldehyde  (cytosol_0)
   Genes: COBRAProtein36

2. Protein-N(pai)-phosphohistidine:sugar N(pai)-phosphotransferase (rxn06578_c0), EC 2.7.1.69
   L-Sorbose + Protein N-pros-phosphohistidine <-> L-Sorbose 1P + Protein histidine  (cytosol_0)
   Genes: COBRAProtein223

3. ATP:D-fructose-1-phosphate 6-phosphotransferase (rxn01492_c0), EC 2.7.1.56
   ATP + D-fructose-1-phosphate -> H+ + ADP + D-fructose-1,6-bisphosphate  (cytosol_0)
   Genes: COBRAProtein235

Genes: COBRAProtein36, COBRAProtein223, COBRAProtein235